Cardiolipin Biosynthesis CL(14:1(11Z)/14:1(11Z)/15:1(9Z)/27:1(9Z)) (SMP0008528, PW009386)

Organism: Saccharomyces cerevisiae
Category: Metabolite Pathway / Metabolic

Description
The biosynthesis of cardiolipin (CL) begins in the endoplasmic reticulum. Glycerone phosphate interacts with an NADPH resulting in the release of NADP and glycerol 3-phosphate. Glycerol 3-phosphate reacts with glycerol-3-phosphate O-acyltransferase resulting in the release of 1-acyl-sn-glycerol 3-phosphate (lysophosphatidic acid or LysoPA). The resulting compound reacts with an acyl-CoA via lysophosphatidate acyltransferase, resulting in the release of a phosphatidic acid (PA or 1,2-diacyl-sn-glycerol 3-phosphate). Phosphatidic acid is transported to the mitochondrial outer membrane. Once in, it gets transported into the mitochondrial inner membrane. The phosphatidic acid reacts with cytidine triphosphate through a phosphatidate cytidyltransferase resulting in the release of a CDP-diacylglycerol (CDP-DG). The resulting compound reacts with a glycerol 3-phosphate through a CDP-diacylglycerol-glycerol-3-phosphate 3-phosphatidyltransferase resulting in the release of cytidine monophosphate and phosphatidylglycerophosphate (PGP). PGP reacts with phosphatidylglycerophosphatase GEP4 resulting in the release of phosphatidylglycerol (PG). PG reacts with a CDP-DG through a cardiolipin synthase resulting in the release of CL and cytidine monophosphate. Cardiolipin remodelling begins with the removal of an acyl chain to form 1-monolysocardiolipin (1-MLCL) via the lipase Cld1p. This is followed by the enzyme Taz1p transferring an acyl chain from a phospholipid (e.g. phosphatidylcholine) to reform cardiolipin.

Proteins
Glycerol-3-phosphate O-acyltransferase 2 (GPT2, P36148); Glycerol-3-phosphate O-acyltransferase 1 (SCT1, P32784); acyl-CoA:lyso-phospholipid acyltransferase (ALE1, Q08548); Probable 1-acyl-sn-glycerol-3-phosphate acyltransferase (SLC1, P33333); Lipase 4 (TGL4, P36165); Lysophosphatidic acid:oleoyl-CoA acyltransferase 1 (LOA1, Q06508); Lipase 5 (TGL5, Q12043); CDP-diacylglycerol--glycerol-3-phosphate 3-phosphatidyltransferase (PGS1, P25578); Phosphatidate cytidylyltransferase, mitochondrial (TAM41, P53230); Phosphatidylglycerophosphatase GEP4, mitochondrial (GEP4, P38812); Protein UPS1, mitochondrial (UPS1, Q05776); Mitochondrial distribution and morphology protein 34 (MDM34, P53083); Phosphatidate cytidylyltransferase (CDS1, P38221); Mitochondrial distribution and morphology protein 35 (MDM35, O60200); Maintenance of mitochondrial morphology protein 1 (MMM1, P41800); Mitochondrial distribution and morphology protein 10 (MDM10, P18409); Mitochondrial distribution and morphology protein 12 (MDM12, Q92328); Cardiolipin synthase (CMP-forming) (CRD1, Q07560); lipase Cldp1 (CENPK1137D_3078, N1P9W4); transacylase Taz1p (CENPK1137D_1833, N1NWI7)

Metabolites
(2E)-Hexadecenoyl-CoA; 1-MLCL(0:0/16:0/16:0/16:0); 1-palmitoylglycerol 3-phosphate; 2-MLCL(16:0/16:0/16:0/0:0); CDP-DG(14:1(11Z)/14:1(11Z)); CDP-DG(15:1(9Z)/27:1(9Z)); CL(14:1(11Z)/14:1(11Z)/15:1(9Z)/27:1(9Z)); Coenzyme A; Cytidine monophosphate; Cytidine triphosphate; Glycerol 3-phosphate; Glycerone phosphate; Hydrogen Ion; NADP; NADPH; PA(14:1(11Z)/14:1(11Z)); PG(16:0/16:0); PGP(16:0/16:0); Palmityl-CoA; Phosphate; Pyrophosphate; Water

Reactions and transport
1. Hydrogen Ion + Glycerone phosphate + NADPH => NADP + Glycerol 3-phosphate
2. (2E)-Hexadecenoyl-CoA + Glycerol 3-phosphate => Coenzyme A + 1-palmitoylglycerol 3-phosphate; catalyst: Glycerol-3-phosphate O-acyltransferase (GPT2, SCT1)
3. Palmityl-CoA + 1-palmitoylglycerol 3-phosphate => Coenzyme A + PA(14:1(11Z)/14:1(11Z)); catalyst: oleoyl-CoA: lysophosphatidate acyltransferase (LOA1, ALE1, TGL4, SLC1, TGL5)
4. Transport: PA(14:1(11Z)/14:1(11Z)) [Mitochondrial Outer Membrane] => PA(14:1(11Z)/14:1(11Z)) [Inner Membrane]; transporter: Ups1/Mdm35p heterodimer (UPS1, MDM35)
5. Transport: PA(14:1(11Z)/14:1(11Z)) [Endoplasmic Reticulum] => PA(14:1(11Z)/14:1(11Z)) [Mitochondrial Outer Membrane]; transporter: ERMES COMPLEX (MMM1, MDM12, MDM10, MDM34)
6. Cytidine triphosphate + PA(14:1(11Z)/14:1(11Z)) + Hydrogen Ion => Pyrophosphate + CDP-DG(14:1(11Z)/14:1(11Z)); catalyst: Phosphatidate cytidylyltransferase (CDS1, TAM41); EC 2.7.7.41
7. CDP-DG(14:1(11Z)/14:1(11Z)) + Glycerol 3-phosphate => Cytidine monophosphate + PGP(16:0/16:0) + Hydrogen Ion; catalyst: CDP-diacylglycerol--glycerol-3-phosphate 3-phosphatidyltransferase (PGS1); EC 2.7.8.5
8. Water + PGP(16:0/16:0) => PG(16:0/16:0) + Phosphate; catalyst: Phosphatidylglycerophosphatase GEP4, mitochondrial (GEP4); EC 3.1.3.27
9. PG(16:0/16:0) + CDP-DG(15:1(9Z)/27:1(9Z)) => Cytidine monophosphate + CL(14:1(11Z)/14:1(11Z)/15:1(9Z)/27:1(9Z)) + Hydrogen Ion; catalyst: Cardiolipin synthase (CMP-forming) (CRD1); EC 2.7.8.41
10. CL(14:1(11Z)/14:1(11Z)/15:1(9Z)/27:1(9Z)) => CL(14:1(11Z)/14:1(11Z)/15:1(9Z)/27:1(9Z)) (the change is not specified)
11. CL(14:1(11Z)/14:1(11Z)/15:1(9Z)/27:1(9Z)) => 1-MLCL(0:0/16:0/16:0/16:0); catalyst: lipase Cldp1 (CENPK1137D_3078)
12. 1-MLCL(0:0/16:0/16:0/16:0) => 2-MLCL(16:0/16:0/16:0/0:0)
13. 2-MLCL(16:0/16:0/16:0/0:0) => 2-MLCL(16:0/16:0/16:0/0:0) (the change is not specified)
14. 2-MLCL(16:0/16:0/16:0/0:0) => CL(14:1(11Z)/14:1(11Z)/15:1(9Z)/27:1(9Z)); catalyst: transacylase Taz1p (CENPK1137D_1833)

References
PMID 8196651, PMID 7961476, PMID 15210723, PMID 7476212, PMID 8789261, PMID 9169874, PMID 11544256, PMID 8196765, PMID 24374639, PMID 7608137, PMID 1332308, PMID 8972579, PMID 8203164